One subsystem of Path2Models BMID000000141722, a genome-scale metabolic model of Anaerococcus prevotii (strain ATCC 9321 / DSM 20548 / JCM 6508 / PC1): 12 reactions and 6 genes.
The model assigns no subsystems; reactions are grouped by the KEGG pathway of their KEGG reaction, so a group may be only a fragment of its pathway. Arrows are two-way because the pipeline did not curate directions.

- H(+) + NADH(2-) + folate <=> dihydrofolate(2-) + NAD(+) in the intracellular. dihydrofolate:NAD+ oxidoreductase (EC 1.5.1.3), encoded by Apre_1626.
- H(+) + NADH(2-) + dihydrofolate(2-) <=> (6S)-5,6,7,8-tetrahydrofolate + NAD(+) in the intracellular. 5,6,7,8-tetrahydrofolate:NAD+ oxidoreductase (EC 1.5.1.3), encoded by Apre_1626.
- 2 H(+) + 2 NADH(2-) + folate <=> (6S)-5,6,7,8-tetrahydrofolate + 2 NAD(+) in the intracellular. 5,6,7,8-tetrahydrofolate:NAD+ oxidoreductase (EC 1.5.1.3), encoded by Apre_1626.
- H(+) + dihydrofolate(2-) + NADPH <=> NADP(+) + (6S)-5,6,7,8-tetrahydrofolate in the intracellular. 5,6,7,8-tetrahydrofolate:NADP+ oxidoreductase (EC 1.5.1.3), encoded by Apre_1626 or MetaCyc_GI6D_1171_MONOMER.
- H(+) + NADPH + folate <=> dihydrofolate(2-) + NADP(+) in the intracellular. dihydrofolate:NADP+ oxidoreductase (EC 1.5.1.3), encoded by Apre_1626.
- H(+) + dihydrofolate(2-) + ADP + phosphate <=> ATP + L-glutamate + 7,8-dihydropteroate in the intracellular. 7,8-dihydropteroate:L-glutamate ligase (ADP-forming) (EC 6.3.2.12, 6.3.2.17), encoded by Apre_1051 or MetaCyc_GI6D_1091_MONOMER.
- 2-Amino-4-hydroxy-6-hydroxymethyl-7,8-dihydropteridine diphosphate + 4-aminobenzoate <=> diphosphate(3-) + 7,8-dihydropteroate in the intracellular. 2-amino-4-hydroxy-6-hydroxymethyl-7,8-dihydropteridine-diphosphate:4-aminobenzoate 2-amino-4-hydroxydihydropteridine-6-methenyltransferase (EC 2.5.1.15), no gene assigned.
- H2O + GTP <=> diphosphate(3-) + cyclic pyranopterin monophosphate hydrate in the intracellular. GTP 8,9-lyase (cyclic pyranopterin monophosphate-forming) (EC 4.1.99.18), encoded by Apre_1439 or Apre_1440.
- Tetrahydrofolyl-[Glu](n) + ATP + L-glutamate <=> Tetrahydrofolyl-[Glu](n) + ADP + phosphate in the intracellular. Tetrahydrofolyl-[Glu](n):L-glutamate gamma-ligase (ADP-forming) (EC 6.3.2.17), encoded by Apre_1051.
- ATP + (6S)-5,6,7,8-tetrahydrofolate + L-glutamate <=> a tetrahydrofolate-glutamate + ADP + phosphate in the intracellular. Tetrahydrofolate:L-glutamate gamma-ligase (ADP-forming) (EC 6.3.2.17), encoded by Apre_1051.
- 2 H(+) + 2 NADPH + folate <=> 2 NADP(+) + (6S)-5,6,7,8-tetrahydrofolate in the intracellular. 5,6,7,8-tetrahydrofolate:NADP+ oxidoreductase (EC 1.5.1.3), encoded by Apre_1626.
- 3 H(+) + 7-cyano-7-deazaguanine + 2 NADPH <=> 7-ammoniomethyl-7-deazaguanine + 2 NADP(+) in the intracellular. 7-aminomethyl-7-carbaguanine:NADP+ oxidoreductase (EC 1.7.1.13), no gene assigned.

Subsystem: Folate biosynthesis